One subsystem of C_acetobutylicum (DriesClose/Validation-PaRMMoSaHN), a genome-scale metabolic model of an organism or community that the file does not name: 13 reactions and 3 genes.

1. Adenosine aminohydrolase, EC 3.5.4.4
   H2O + H+ + Adenosine → NH3 + Inosine  (cytosol)
   Genes: BCPNCO_15355

2. inosine:phosphate alpha-D-ribosyltransferase, EC 2.4.2.1
   Phosphate + Inosine ⇌ Ribose 1-phosphate + HYXN  (cytosol)
   Genes: BCPNCO_10610

3. Deoxyinosine:orthophosphate ribosyltransferase, EC 2.4.2.2, 2.4.2.4
   Phosphate + Deoxyinosine ⇌ HYXN + deoxyribose-1-phosphate  (cytosol)
   Genes: BCPNCO_08025 or BCPNCO_10610

4. Deoxyguanosine:orthophosphate ribosyltransferase, EC 2.4.2.2, 2.4.2.4
   Phosphate + Deoxyguanosine ⇌ Guanine + deoxyribose-1-phosphate  (cytosol)
   Genes: BCPNCO_08025 or BCPNCO_10610

5. guanosine:phosphate alpha-D-ribosyltransferase, EC 2.4.2.1
   Phosphate + Guanosine ⇌ Ribose 1-phosphate + Guanine  (cytosol)
   Genes: BCPNCO_10610

6. Adenosine:phosphate alpha-D-ribosyltransferase, EC 2.4.2.1
   Phosphate + Adenosine ⇌ Adenine + Ribose 1-phosphate  (cytosol)
   Genes: BCPNCO_10610

7. Deoxyadenosine:orthophosphate ribosyltransferase, EC 2.4.2.1
   Phosphate + Deoxyadenosine ⇌ Adenine + deoxyribose-1-phosphate  (cytosol)
   Genes: BCPNCO_10610

8. deoxyuridine:orthophosphate 2-deoxy-D-ribosyltransferase, EC 2.4.2.2, 2.4.2.4
   Phosphate + Deoxyuridine ⇌ Uracil + deoxyribose-1-phosphate  (cytosol)
   Genes: BCPNCO_08025 or BCPNCO_10610

9. purine-nucleoside:phosphate ribosyltransferase, EC 2.4.2.1
   Phosphate + Nebularine ⇌ Ribose 1-phosphate + Purine  (cytosol)
   Genes: BCPNCO_10610

10. N-Ribosylnicotinamide:orthophosphate ribosyltransferase, EC 2.4.2.1
   Phosphate + N-Ribosylnicotinamide → H+ + Nicotinamide + Ribose 1-phosphate  (cytosol)
   Genes: BCPNCO_10610

11. Nicotinate D-ribonucleoside:orthophosphate ribosyltransferase, EC 2.4.2.1
   Phosphate + Nicotinate D-ribonucleoside → H+ + Ribose 1-phosphate + Niacin  (cytosol)
   Genes: BCPNCO_10610

12. Xanthosine:orthophosphate ribosyltransferase, EC 2.4.2.1
   Phosphate + Xanthosine → Ribose 1-phosphate + XAN  (cytosol)
   Genes: BCPNCO_10610

13. Deoxyadenosine aminohydrolase, EC 3.5.4.4
   H2O + H+ + Deoxyadenosine → NH3 + Deoxyinosine  (cytosol)
   Genes: BCPNCO_15355

Genes: BCPNCO_15355, BCPNCO_10610, BCPNCO_08025

Subsystem: purine deoxyribonucleosides degradation I